One subsystem of Model Exported from COBRA Toolbox (hongzhonglu/yeast_GEM_multi_omics_analysis), a genome-scale metabolic model of Saccharomyces cerevisiae S288C: 11 reactions and 4 genes.

1. S-formylglutathione hydralase
   H2O + S-formylglutathione -> formate + glutathione + H+  (cytoplasm)
   Genes: YJL068C
   Note: rxnDirection curated (PR #227)

2. 4-nitrophenyl phosphate phosphohydrolase
   H2O + 4-nitrophenyl phosphate <-> H+ + phosphate + 4-nitrophenol  (cytoplasm)
   Genes: PHO13 [YDL236W]
   Note: added after new annotation (PR #142)

3. Fatty aldehyde dehydrogenase HFD1 (EC 1.2.1.3)
   H2O + NAD + trans-3-Chloroallyl aldehyde <-> 2 H+ + NADH + trans-3-Chloroacrylic acid  (cytoplasm)
   Genes: HFD1 [YMR110C]
   Note: added after new annotation (PR #142) | model.S(942,3664) curated (PR #222) | model.S(947,3664) curated (PR #222)

4. Fatty aldehyde dehydrogenase HFD1 (EC 1.2.1.3)
   H2O + NAD + cis-3-Chloroallyl aldehyde <-> 2 H+ + NADH + cis-3-Chloroacrylic acid  (cytoplasm)
   Genes: HFD1 [YMR110C]
   Note: added after new annotation (PR #142) | model.S(942,3665) curated (PR #222) | model.S(947,3665) curated (PR #222)

5. Chloroacetaldehyde:NAD+ oxidoreductase
   H2O + NAD + Chloroacetaldehyde <-> 2 H+ + NADH + Chloroacetic acid  (cytoplasm)
   Genes: HFD1 [YMR110C]
   Note: added after new annotation (PR #142) | model.S(601,3666) curated (PR #222)

6. Aldehyde:NAD+ oxidoreductase
   H2O + NAD + Perillyl aldehyde <-> 2 H+ + NADH + Perillic acid  (cytoplasm)
   Genes: HFD1 [YMR110C]
   Note: added after new annotation (PR #142) | model.S(601,3667) curated (PR #222)

7. beta-glucosidase (methyl-alpha-D-glucoside)
   H2O + methyl alpha-D-glucopyranoside <-> D-glucose + methanol  (cytoplasm)

8. arabinose reductase (D-arabinose)
   D-arabinose + H+ + NADPH -> NADP(+) + D-arabinitol  (cytoplasm)
   Note: added after the Biolog update (PR #149); D-arabinose_C Source

9. D-arabinose 1-dehydrogenase (NADP)
   D-arabinose + NADP(+) -> D-arabinono-1,4-lactone + H+ + NADPH  (cytoplasm)
   Genes: ARA1 [YBR149W]

10. Carboxylic ester hydrolases
   acetate + H+ + Hydroquinone -> H2O + 4-hydroxyphenyl acetate  (cytoplasm)
   Note: metabolites observed in metabolomics data (PR #156)

11. 3-oxopropanoate carboxy-lyase
   H+ + 3-oxopropanoate -> acetaldehyde + CO2  (cytoplasm)
   Note: metabolites observed in metabolomics data (PR #156)

Genes: ARA1, YJL068C, PHO13, HFD1

Subsystem: Alternate carbon metabolism